Butanoate metabolism in an organism or community that the file does not name
Subsystem of P3_C3 (Mvgnu/glyclact), a genome-scale metabolic model of an organism or community that the file does not name. It holds 9 reactions and 5 genes.
The model file names no subsystems; reactions are grouped by the subsystem or pathway that their identifiers have in BiGG, VMH, KEGG or MetaCyc, so a group may be only a fragment of its pathway.

1. AAAN
   Acetaldehyde + Acetyl-CoA + H+ + NADH <-> S-acetoin + CoA + NAD+  (cytosol)

2. R R  butanediol dehydrogenase (BTDD_RR), EC 1.1.1.4
   R R 2 3 Butanediol + NAD+ <-> R Acetoin + H+ + NADH  (cytosol)
   Genes: POJMIMBI_01549

3. Acetoin dehydrogenase (ACTD), EC 1.1.1.303
   R Acetoin + NAD+ -> Diacetyl + H+ + NADH  (cytosol)
   Genes: POJMIMBI_01101 or POJMIMBI_01548

4. ACTD_1
   Diacetyl + NADH + H+ -> R Acetoin + NAD+  (cytosol)
   Genes: POJMIMBI_01055

5. Acetoin dehydrogenase (ACTDa)
   R Acetoin + NADP+ -> Diacetyl + H+ + NADPH  (cytosol)
   Genes: POJMIMBI_01101

6. SAOR
   Diacetyl + NADH + H+ -> S-acetoin + NAD+  (cytosol)
   Genes: POJMIMBI_01055

7. Butanol synthase (BTS), EC 1.1.1.-
   Butanal + H+ + NADH <-> 1-Butanol + NAD+  (cytosol)
   Genes: POJMIMBI_00903 or POJMIMBI_01101

8. Butanol synthase (NADPH) (BTS_nadph), EC 1.1.1.-, 1.1.1.1, 1.1.1.188, 1.1.1.2, 1.1.1.21
   Butanal + H+ + NADPH -> 1-Butanol + NADP+  (cytosol)

9. HCO3 equilibration reaction (HCO3E), EC 4.2.1.1
   CO2 + H2O <-> H+ + Bicarbonate  (cytosol)
   Genes: none (spontaneous)

Genes: POJMIMBI_01101, POJMIMBI_01548, POJMIMBI_01055, POJMIMBI_01549, POJMIMBI_00903